Biosynthesis of secondary metabolites - Anaeromyxobacter oryzae (part 3 of 3)
KEGG pathway aory01110
Organism: Anaeromyxobacter oryzae (Prokaryotes > Bacteria > Myxococcota > Anaeromyxobacter)
The steps and any description are KEGG's general ones. This genome's genes are matched to them by orthology.

[Further reactions]
* Links 1-Acylglycerol and Glycerol. 1-Acylglycerol + H2O <=> Glycerol + Fatty acid (R01351, EC 3.1.1.23). Catalysed by acylglycerol lipase: AMOR_40080.
* Links Triacylglycerol and 1,2-Diacyl-sn-glycerol. Triacylglycerol + H2O <=> 1,2-Diacyl-sn-glycerol + Fatty acid (R02250, EC 3.1.1.3). Catalysed by triacylglycerol lipase: AMOR_53370.
* CDP-diacylglycerol <=> Phosphatidylserine. CDP-diacylglycerol + L-Serine <=> CMP + Phosphatidylserine (R01800, EC 2.7.8.8). Catalysed by CDP-diacylglycerol---serine O-phosphatidyltransferase: AMOR_15170.
* Phosphatidylserine <=> Phosphatidylethanolamine. Phosphatidylserine <=> Phosphatidylethanolamine + CO2 (R02055, EC 4.1.1.65). Catalysed by phosphatidylserine decarboxylase: psd_2 (AMOR_53580).
* ADP <=> ATP. ATP + NDP <=> ADP + Nucleoside triphosphate (R00331, EC 2.7.4.6). Catalysed by nucleoside-diphosphate kinase: ndk (AMOR_54830).
* L-Glutamate 5-semialdehyde <=> L-Glutamyl 5-phosphate. L-Glutamate 5-semialdehyde + Orthophosphate + NADP+ <=> L-Glutamyl 5-phosphate + NADPH + H+ (R03313, EC 1.2.1.41). Catalysed by glutamate-5-semialdehyde dehydrogenase: proA (AMOR_27680).
* N-Acetyl-L-glutamate 5-semialdehyde <=> N-Acetyl-L-glutamate 5-phosphate. N-Acetyl-L-glutamate 5-semialdehyde + Orthophosphate + NADP+ <=> N-Acetyl-L-glutamate 5-phosphate + NADPH + H+ (R03443, EC 1.2.1.38). Catalysed by N-acetyl-gamma-glutamyl-phosphate reductase: argC_2 (AMOR_32340).
* sn-Glycerol 3-phosphate <=> Glycerone phosphate. sn-Glycerol 3-phosphate + NAD+ <=> Glycerone phosphate + NADH + H+ (R00842, EC 1.1.1.94). Catalysed by glycerol-3-phosphate dehydrogenase (NAD(P)+): gpsA (AMOR_20660).
* sn-Glycerol 3-phosphate <=> Glycerone phosphate. sn-Glycerol 3-phosphate + NADP+ <=> Glycerone phosphate + NADPH + H+ (R00844, EC 1.1.1.94). Catalysed by glycerol-3-phosphate dehydrogenase (NAD(P)+): gpsA.
* sn-Glycerol 3-phosphate <=> Glycerone phosphate. sn-Glycerol 3-phosphate + FAD <=> Glycerone phosphate + FADH2 (R00848, EC 1.1.5.3). Catalysed by glycerol-3-phosphate dehydrogenase: glpA (AMOR_07920).
* sn-Glycerol 3-phosphate <=> 1-Acyl-sn-glycerol 3-phosphate. Acyl phosphate + sn-Glycerol 3-phosphate <=> 1-Acyl-sn-glycerol 3-phosphate + Orthophosphate (R12241, EC 2.3.1.275). Catalysed by acyl phosphate:glycerol-3-phosphate acyltransferase: plsY (AMOR_23130).
* D-Ribulose 5-phosphate <=> D-Xylulose 5-phosphate (R01529, EC 5.1.3.1). Catalysed by ribulose-phosphate 3-epimerase: rpe (AMOR_30410).
* D-Fructose 6-phosphate <=> D-Fructose 1,6-bisphosphate. ATP + D-Fructose 6-phosphate <=> ADP + D-Fructose 1,6-bisphosphate (R00756, EC 2.7.1.11). Catalysed by ATP-dependent phosphofructokinase / diphosphate-dependent phosphofructokinase: AMOR_00760.
* D-Fructose 1,6-bisphosphate <=> Glycerone phosphate + D-Glyceraldehyde 3-phosphate (R01068, EC 4.1.2.13). Catalysed by fructose 1,6-bisphosphate aldolase/phosphatase: AMOR_12520; fructose-bisphosphate aldolase, class I: AMOR_07650.
* D-Glyceraldehyde 3-phosphate <=> Glycerone phosphate (R01015, EC 5.3.1.1). Catalysed by triosephosphate isomerase (TIM): tpiA (AMOR_02950), tpi (AMOR_53790).
* D-Glyceraldehyde 3-phosphate <=> 3-Phospho-D-glyceroyl phosphate. D-Glyceraldehyde 3-phosphate + Orthophosphate + NAD+ <=> 3-Phospho-D-glyceroyl phosphate + NADH + H+ (R01061, EC 1.2.1.12). Catalysed by glyceraldehyde 3-phosphate dehydrogenase (phosphorylating): gapA (AMOR_53770).
* D-Glyceraldehyde 3-phosphate + D-Fructose 6-phosphate <=> D-Erythrose 4-phosphate + D-Xylulose 5-phosphate. D-Fructose 6-phosphate + D-Glyceraldehyde 3-phosphate <=> D-Erythrose 4-phosphate + D-Xylulose 5-phosphate (R01067, EC 2.2.1.1). Catalysed by transketolase: tkt (AMOR_28720).
* D-Glyceraldehyde 3-phosphate + Sedoheptulose 7-phosphate <=> D-Xylulose 5-phosphate + D-Ribose 5-phosphate. Sedoheptulose 7-phosphate + D-Glyceraldehyde 3-phosphate <=> D-Ribose 5-phosphate + D-Xylulose 5-phosphate (R01641, EC 2.2.1.1). Catalysed by transketolase: tkt.
* D-Ribose 5-phosphate <=> 5-Phospho-alpha-D-ribose 1-diphosphate. ATP + D-Ribose 5-phosphate <=> AMP + 5-Phospho-alpha-D-ribose 1-diphosphate (R01049, EC 2.7.6.1). Catalysed by ribose-phosphate pyrophosphokinase: AMOR_12700, prsA (AMOR_26470).
* D-Ribose 5-phosphate <=> D-Ribulose 5-phosphate (R01056, EC 5.3.1.6). Catalysed by ribose 5-phosphate isomerase B: AMOR_02980, rpiB_1 (AMOR_04120), rpiB_2 (AMOR_48720), rpiB_3 (AMOR_52890).
* D-Glyceraldehyde 3-phosphate + Sedoheptulose 7-phosphate <=> D-Erythrose 4-phosphate + D-Fructose 6-phosphate. Sedoheptulose 7-phosphate + D-Glyceraldehyde 3-phosphate <=> D-Erythrose 4-phosphate + D-Fructose 6-phosphate (R08575, EC 2.2.1.2). Catalysed by transaldolase: tal (AMOR_29420), AMOR_39690.
* D-Fructose 6-phosphate <=> D-Fructose 1,6-bisphosphate. D-Fructose 1,6-bisphosphate + H2O <=> D-Fructose 6-phosphate + Orthophosphate (R00762, EC 3.1.3.11). Catalysed by fructose 1,6-bisphosphate aldolase/phosphatase: AMOR_12520.
* D-Fructose 6-phosphate <=> D-Fructose 1,6-bisphosphate. Diphosphate + D-Fructose 6-phosphate <=> Orthophosphate + D-Fructose 1,6-bisphosphate (R00764, EC 2.7.1.90). Catalysed by ATP-dependent phosphofructokinase / diphosphate-dependent phosphofructokinase: AMOR_00760.
* 2-Oxoadipate <=> Glutaryl-CoA. 2-Oxoadipate + CoA + NAD+ <=> Glutaryl-CoA + CO2 + NADH + H+ (R01933, EC 1.2.1.-). Catalysed by dihydrolipoyl dehydrogenase: AMOR_56680; 2-oxoglutarate dehydrogenase E2 component (dihydrolipoamide succinyltransferase): AMOR_34510.
* Glutaryl-CoA <=> Crotonoyl-CoA. Glutaryl-CoA + Electron-transferring flavoprotein <=> Crotonoyl-CoA + Reduced electron-transferring flavoprotein + CO2 (R02488, EC 1.3.8.6). Catalysed by glutaryl-CoA dehydrogenase: AMOR_47620.
* Indole <=> L-Tryptophan. L-Serine + Indole <=> L-Tryptophan + H2O (R00674, EC 4.2.1.20). Catalysed by tryptophan synthase alpha chain: trpA; tryptophan synthase beta chain: trpB_2; tryptophan synthase beta chain: trpB_1.
* L-Arginine <=> Agmatine. L-Arginine <=> Agmatine + CO2 (R00566, EC 4.1.1.19). Catalysed by arginine decarboxylase: speA_2 (AMOR_57160).
* Agmatine <=> Putrescine. Agmatine + H2O <=> Putrescine + Urea (R01157, EC 3.5.3.11). Catalysed by agmatinase: speB (AMOR_08630).
* Propanoyl-CoA <=> (S)-Methylmalonyl-CoA. ATP + Propanoyl-CoA + HCO3- <=> ADP + Orthophosphate + (S)-Methylmalonyl-CoA (R01859, EC 6.4.1.3). Catalysed by propionyl-CoA carboxylase beta subunit: AMOR_28110.
* Isocitrate <=> Oxalosuccinate. Isocitrate + NADP+ <=> Oxalosuccinate + NADPH + H+ (R01899, EC 1.1.1.42). Catalysed by isocitrate dehydrogenase: icd (AMOR_03640), AMOR_54790.
* Oxalosuccinate <=> 2-Oxoglutarate. Oxalosuccinate <=> 2-Oxoglutarate + CO2 (R00268, EC 1.1.1.42). Catalysed by isocitrate dehydrogenase: icd, AMOR_54790.
* (S)-Malate <=> Fumarate. (S)-Malate <=> Fumarate + H2O (R01082, EC 4.2.1.2). Catalysed by fumarate hydratase, class I: fumB (AMOR_00500).
* D-Glucose 1-phosphate <=> alpha-D-Glucose 6-phosphate (R00959, EC 5.4.2.2). Catalysed by phosphoglucomutase: AMOR_00060; phosphomannomutase / phosphoglucomutase: AMOR_26950.
* alpha-D-Glucose 6-phosphate <=> beta-D-Glucose 6-phosphate (R02739, EC 5.3.1.9). Catalysed by glucose-6-phosphate isomerase: pgi (AMOR_42800).
* beta-D-Glucose 6-phosphate <=> D-Glucono-1,5-lactone 6-phosphate. beta-D-Glucose 6-phosphate + NADP+ <=> D-Glucono-1,5-lactone 6-phosphate + NADPH + H+ (R02736, EC 1.1.1.363, 1.1.1.49). Catalysed by glucose-6-phosphate 1-dehydrogenase: zwf_1 (AMOR_13370), zwf_2 (AMOR_52910).
* D-Glucono-1,5-lactone 6-phosphate <=> 6-Phospho-D-gluconate. D-Glucono-1,5-lactone 6-phosphate + H2O <=> 6-Phospho-D-gluconate (R02035, EC 3.1.1.31). Catalysed by 6-phosphogluconolactonase: AMOR_13360.
* 6-Phospho-D-gluconate <=> D-Ribulose 5-phosphate. 6-Phospho-D-gluconate + NADP+ <=> D-Ribulose 5-phosphate + CO2 + NADPH + H+ (R01528, EC 1.1.1.44). Catalysed by 6-phosphogluconate dehydrogenase: AMOR_13380, AMOR_52900.
* 6-Phospho-D-gluconate <=> D-Ribulose 5-phosphate. 6-Phospho-D-gluconate + NAD+ <=> D-Ribulose 5-phosphate + CO2 + NADH + H+ (R10221, EC 1.1.1.343). Catalysed by 6-phosphogluconate dehydrogenase: AMOR_13380, AMOR_52900.
* beta-D-Glucose 6-phosphate <=> D-Glucono-1,5-lactone 6-phosphate. beta-D-Glucose 6-phosphate + NAD+ <=> D-Glucono-1,5-lactone 6-phosphate + NADH + H+ (R10907, EC 1.1.1.363). Catalysed by glucose-6-phosphate 1-dehydrogenase: zwf_1, zwf_2.
* alpha-D-Glucose 6-phosphate <=> beta-D-Fructose 6-phosphate (R02740, EC 5.3.1.9). Catalysed by glucose-6-phosphate isomerase: pgi.
* alpha-D-Glucose 6-phosphate <=> D-Fructose 6-phosphate (R13199, EC 5.3.1.9). Catalysed by glucose-6-phosphate isomerase: pgi.
* D-Glucose 1-phosphate <=> D-Glucose 6-phosphate (R08639, EC 5.4.2.2). Catalysed by phosphoglucomutase: AMOR_00060; phosphomannomutase / phosphoglucomutase: AMOR_26950.
* D-Glucose <=> D-Glucono-1,5-lactone. D-Glucose + Ubiquinone <=> D-Glucono-1,5-lactone + Ubiquinol (R06620, EC 1.1.5.2). Catalysed by quinoprotein glucose dehydrogenase: AMOR_56370.
* D-Glucose 6-phosphate <=> D-Fructose 6-phosphate (R00771, EC 5.3.1.9). Catalysed by glucose-6-phosphate isomerase: pgi.
* D-Glucose 6-phosphate <=> 1D-myo-Inositol 3-phosphate (R07324, EC 5.5.1.4). Catalysed by myo-inositol-1-phosphate synthase: AMOR_22570, AMOR_53820.
* 1D-myo-Inositol 3-phosphate <=> myo-Inositol. 1D-myo-Inositol 3-phosphate + H2O <=> myo-Inositol + Orthophosphate (R01187, EC 3.1.3.25). Catalysed by myo-inositol-1(or 4)-monophosphatase: hisN (AMOR_38630).
* myo-Inositol <=> 2,4,6/3,5-Pentahydroxycyclohexanone. myo-Inositol + NAD+ <=> 2,4,6/3,5-Pentahydroxycyclohexanone + NADH + H+ (R01183, EC 1.1.1.18). Catalysed by myo-inositol 2-dehydrogenase / D-chiro-inositol 1-dehydrogenase: AMOR_43990, AMOR_44000.
* Starch <=> D-Glucose 1-phosphate. Starch + Orthophosphate <=> Amylose + D-Glucose 1-phosphate (R02111, EC 2.4.1.1). Catalysed by glycogen phosphorylase: AMOR_02190, AMOR_35450; 4-alpha-glucanotransferase: AMOR_43620.
* Starch <=> Maltose + Dextrin. Starch <=> Dextrin + Maltose (R02112, EC 3.2.1.1, 3.2.1.133). Catalysed by alpha-amylase: AMOR_22330, AMOR_22350; cyclomaltodextrinase / maltogenic alpha-amylase / neopullulanase: AMOR_03820; maltose alpha-D-glucosyltransferase / alpha-amylase: AMOR_41510.
* Maltodextrin <=> Maltose. Maltodextrin + H2O <=> Maltose (R11262, EC 3.2.1.1, 3.2.1.133). Catalysed by alpha-amylase: AMOR_22330, AMOR_22350; cyclomaltodextrinase / maltogenic alpha-amylase / neopullulanase: AMOR_03820; maltose alpha-D-glucosyltransferase / alpha-amylase: AMOR_41510.
* L-Homoserine <=> O-Succinyl-L-homoserine. Succinyl-CoA + L-Homoserine <=> CoA + O-Succinyl-L-homoserine (R01777, EC 2.3.1.46). Catalysed by homoserine O-acetyltransferase/O-succinyltransferase: AMOR_52540.
* O-Succinyl-L-homoserine <=> Succinate + L-Cystathionine. O-Succinyl-L-homoserine + L-Cysteine <=> L-Cystathionine + Succinate (R03260, EC 2.5.1.48). Catalysed by cystathionine gamma-synthase: AMOR_00750, metB_1 (AMOR_13910).
* Succinate <=> Succinyl-CoA. ATP + Succinate + CoA <=> ADP + Orthophosphate + Succinyl-CoA (R00405, EC 6.2.1.5). Catalysed by succinyl-CoA synthetase alpha subunit: sucD_1 (AMOR_21580), sucD_2 (AMOR_54820); succinyl-CoA synthetase beta subunit: sucC_1 (AMOR_21570), sucC_2 (AMOR_54810).
* Succinate <=> Fumarate. Quinone + Succinate <=> Hydroquinone + Fumarate (R02164, EC 1.3.5.1). Catalysed by succinate dehydrogenase flavoprotein subunit: sdhA (AMOR_50230), frdA (AMOR_54760); succinate dehydrogenase iron-sulfur subunit: AMOR_50220, frdB (AMOR_54770); succinate dehydrogenase cytochrome b subunit: sdhC (AMOR_50240), frdC (AMOR_54750).
* Succinate <=> Succinyl-CoA. Succinyl-CoA + Acetate <=> Acetyl-CoA + Succinate (R10343, EC 2.8.3.18). Catalysed by succinyl-CoA:acetate CoA-transferase: AMOR_51960.
* L-Threonine <=> Glycine. L-Threonine <=> Glycine + Acetaldehyde (R00751, EC 4.1.2.48). Catalysed by threonine aldolase: ybjU (AMOR_15130), ltaE (AMOR_36740).
* L-Threonine <=> 2-Oxobutanoate. L-Threonine <=> 2-Oxobutanoate + Ammonia (R00996, EC 4.3.1.19). Catalysed by threonine dehydratase: AMOR_11510.
* beta-Citronellol <=> (R)-(+)-Citronellal. beta-Citronellol + NAD+ <=> (R)-(+)-Citronellal + NADH + H+ (R10125, EC 1.1.1.-). Catalysed by citronellol/citronellal dehydrogenase: AMOR_16730.
* Fe-coproporphyrin III <=> Coproporphyrin III. Fe-coproporphyrin III + 2 H+ <=> Coproporphyrin III + Fe2+ (R11329, EC 4.99.1.9). Catalysed by protoporphyrin/coproporphyrin ferrochelatase: hemH.
* Aminofructose 6-phosphate <=> Iminoerythrose 4-phosphate. Aminofructose 6-phosphate + D-Ribose 5-phosphate <=> Iminoerythrose 4-phosphate + Sedoheptulose 7-phosphate (R06590, EC 2.2.1.1). Catalysed by transketolase: tkt.
* AMP <=> ADP. ATP + AMP <=> 2 ADP (R00127, EC 2.7.4.3). Catalysed by adenylate kinase: adk (AMOR_57470).
* IMP <=> 1-(5'-Phosphoribosyl)-5-formamido-4-imidazolecarboxamide. IMP + H2O <=> 1-(5'-Phosphoribosyl)-5-formamido-4-imidazolecarboxamide (R01127, EC 3.5.4.10). Catalysed by phosphoribosylaminoimidazolecarboxamide formyltransferase / IMP cyclohydrolase: purH (AMOR_07140).
* IMP <=> Xanthosine 5'-phosphate. IMP + NAD+ + H2O <=> Xanthosine 5'-phosphate + NADH + H+ (R01130, EC 1.1.1.205). Catalysed by IMP dehydrogenase: guaB (AMOR_05670).
* Xanthosine 5'-phosphate <=> Xanthine. Xanthosine 5'-phosphate + Diphosphate <=> Xanthine + 5-Phospho-alpha-D-ribose 1-diphosphate (R02142, EC 2.4.2.22, 2.4.2.8). Catalysed by hypoxanthine phosphoribosyltransferase: AMOR_26570; xanthine phosphoribosyltransferase: gpt (AMOR_02780).
* Xanthosine 5'-phosphate <=> Xanthosine. Xanthosine 5'-phosphate + H2O <=> Xanthosine + Orthophosphate (R02719, EC 3.1.3.5). Catalysed by 5'/3'-nucleotidase: surE (AMOR_34120).
* Xanthosine <=> Xanthine. Xanthosine + Orthophosphate <=> Xanthine + alpha-D-Ribose 1-phosphate (R02297, EC 2.4.2.1). Catalysed by purine-nucleoside phosphorylase: AMOR_32640; purine/pyrimidine-nucleoside phosphorylase: AMOR_01310.
* L-Asparagine <=> L-Aspartate. L-Asparagine + H2O <=> L-Aspartate + Ammonia (R00485, EC 3.5.1.1). Catalysed by L-asparaginase: AMOR_01470, ansB (AMOR_09260); L-asparaginase / beta-aspartyl-peptidase: AMOR_05920.
* Sulfate <=> Adenylyl sulfate. ATP + Sulfate <=> Diphosphate + Adenylyl sulfate (R00529, EC 2.7.7.4). Catalysed by sulfate adenylyltransferase subunit 1: AMOR_01760; sulfate adenylyltransferase subunit 2: cysD_1 (AMOR_01750).
* L-Asparagine <=> L-Aspartate. ATP + L-Aspartate + L-Glutamine + H2O <=> AMP + Diphosphate + L-Asparagine + L-Glutamate (R00578, EC 6.3.5.4). Catalysed by asparagine synthase (glutamine-hydrolysing): AMOR_36270.
* N-Acetylornithine <=> L-Ornithine. N-Acetylornithine + H2O <=> Acetate + L-Ornithine (R00669, EC 3.5.1.16). Catalysed by acetylornithine deacetylase: AMOR_32120.
* Ethanol <=> Acetaldehyde. Ethanol + NADP+ <=> Acetaldehyde + NADPH + H+ (R00746, EC 1.1.1.2). Catalysed by alcohol dehydrogenase (NADP+): AMOR_02320, mtd (AMOR_40530).
* Ethanol <=> Acetaldehyde. Ethanol + NAD+ <=> Acetaldehyde + NADH + H+ (R00754, EC 1.1.1.1). Catalysed by alcohol dehydrogenase: AMOR_47090; alcohol dehydrogenase, propanol-preferring: AMOR_03230, AMOR_21680; alcohol dehydrogenase: dhaT (AMOR_45740).
* 5-Phosphoribosylamine <=> 5-Phospho-alpha-D-ribose 1-diphosphate. 5-Phosphoribosylamine + Diphosphate + L-Glutamate <=> L-Glutamine + 5-Phospho-alpha-D-ribose 1-diphosphate + H2O (R01072, EC 2.4.2.14). Catalysed by amidophosphoribosyltransferase: purF (AMOR_23250).
* L-Leucine <=> 4-Methyl-2-oxopentanoate. L-Leucine + 2-Oxoglutarate <=> 4-Methyl-2-oxopentanoate + L-Glutamate (R01090, EC 2.6.1.42). Catalysed by branched-chain amino acid aminotransferase: ilvK, ilvE, AMOR_49990.
* Butanoyl-CoA <=> Crotonoyl-CoA. Butanoyl-CoA + FAD <=> FADH2 + Crotonoyl-CoA (R01175, EC 1.3.8.1, 1.3.8.7). Catalysed by butyryl-CoA dehydrogenase: mmgC (AMOR_55300), AMOR_55310; acyl-CoA dehydrogenase: AMOR_09790.
* beta-D-Glucose <=> beta-D-Glucose 6-phosphate. Polyphosphate + beta-D-Glucose <=> Polyphosphate + beta-D-Glucose 6-phosphate (R02187, EC 2.7.1.63). Catalysed by polyphosphate glucokinase: AMOR_49310.
* Apo-[acyl-carrier protein] <=> Acyl-carrier protein. CoA + Apo-[acyl-carrier protein] <=> Adenosine 3',5'-bisphosphate + Acyl-carrier protein (R01625, EC 2.7.8.7). Catalysed by holo-[acyl-carrier protein] synthase: acpS (AMOR_53470).
* (S)-3-Hydroxybutanoyl-CoA <=> Acetoacetyl-CoA. (S)-3-Hydroxybutanoyl-CoA + NAD+ <=> Acetoacetyl-CoA + NADH + H+ (R01975, EC 1.1.1.35). Catalysed by 3-hydroxyacyl-CoA dehydrogenase / enoyl-CoA hydratase / 3-hydroxybutyryl-CoA epimerase: fadJ (AMOR_20470).
* alpha-D-Glucose <=> alpha-D-Glucose 6-phosphate. Polyphosphate + alpha-D-Glucose <=> Polyphosphate + alpha-D-Glucose 6-phosphate (R02189, EC 2.7.1.63). Catalysed by polyphosphate glucokinase: AMOR_49310.
* N-Acetylornithine <=> N-Acetyl-L-glutamate 5-semialdehyde. N-Acetylornithine + 2-Oxoglutarate <=> N-Acetyl-L-glutamate 5-semialdehyde + L-Glutamate (R02283, EC 2.6.1.11). Catalysed by acetylornithine/N-succinyldiaminopimelate aminotransferase: argD_2 (AMOR_49350).
* (S)-3-Hydroxybutanoyl-CoA <=> Crotonoyl-CoA. (S)-3-Hydroxybutanoyl-CoA <=> Crotonoyl-CoA + H2O (R03026, EC 4.2.1.150, 4.2.1.17). Catalysed by short-chain-enoyl-CoA hydratase: AMOR_55320; 3-hydroxyacyl-CoA dehydrogenase / enoyl-CoA hydratase / 3-hydroxybutyryl-CoA epimerase: fadJ.
* (S)-2-Methylbutanoyl-CoA <=> 2-Methylbut-2-enoyl-CoA. (S)-2-Methylbutanoyl-CoA + Acceptor <=> 2-Methylbut-2-enoyl-CoA + Reduced acceptor (R03172, EC 1.3.8.1, 1.3.8.7). Catalysed by butyryl-CoA dehydrogenase: mmgC, AMOR_55310; acyl-CoA dehydrogenase: AMOR_09790.
* Links (S)-2-Methylbutanoyl-CoA and CoA. (S)-2-Methylbutanoyl-CoA + Enzyme N6-(dihydrolipoyl)lysine <=> CoA + [Dihydrolipoyllysine-residue (2-methylpropanoyl)transferase] S-(2-methylbutanoyl)dihydrolipoyllysine (R03174, EC 2.3.1.168). Catalysed by 2-oxoisovalerate dehydrogenase E2 component (dihydrolipoyl transacylase): AMOR_56750.
* 5-Phosphoribosylamine <=> 5'-Phosphoribosylglycinamide. ATP + 5-Phosphoribosylamine + Glycine <=> ADP + Orthophosphate + 5'-Phosphoribosylglycinamide (R04144, EC 6.3.4.13). Catalysed by phosphoribosylamine---glycine ligase: purD (AMOR_07110).
* 5'-Phosphoribosylglycinamide <=> 5'-Phosphoribosyl-N-formylglycinamide. 10-Formyltetrahydrofolate + 5'-Phosphoribosylglycinamide <=> Tetrahydrofolate + 5'-Phosphoribosyl-N-formylglycinamide (R04325, EC 2.1.2.2). Catalysed by phosphoribosylglycinamide formyltransferase 1: purN (AMOR_51500).
* 5'-Phosphoribosyl-N-formylglycinamide <=> 2-(Formamido)-N1-(5'-phosphoribosyl)acetamidine. ATP + 5'-Phosphoribosyl-N-formylglycinamide + L-Glutamine + H2O <=> ADP + Orthophosphate + 2-(Formamido)-N1-(5'-phosphoribosyl)acetamidine + L-Glutamate (R04463, EC 6.3.5.3). Catalysed by phosphoribosylformylglycinamidine synthase subunit PurS: purS (AMOR_17790); phosphoribosylformylglycinamidine synthase subunit PurQ / glutaminase: purQ; phosphoribosylformylglycinamidine synthase subunit PurL: purL (AMOR_23340).
* 2-(Formamido)-N1-(5'-phosphoribosyl)acetamidine <=> Aminoimidazole ribotide. ATP + 2-(Formamido)-N1-(5'-phosphoribosyl)acetamidine <=> ADP + Orthophosphate + Aminoimidazole ribotide (R04208, EC 6.3.3.1). Catalysed by phosphoribosylformylglycinamidine cyclo-ligase: purM (AMOR_51510).
* 5-Carboxyamino-1-(5-phospho-D-ribosyl)imidazole <=> 1-(5-Phospho-D-ribosyl)-5-amino-4-imidazolecarboxylate (R07405, EC 5.4.99.18). Catalysed by 5-(carboxyamino)imidazole ribonucleotide mutase: purE-2 (AMOR_07100).
* 1-(5-Phospho-D-ribosyl)-5-amino-4-imidazolecarboxylate <=> 1-(5'-Phosphoribosyl)-5-amino-4-(N-succinocarboxamide)-imidazole. ATP + 1-(5-Phospho-D-ribosyl)-5-amino-4-imidazolecarboxylate + L-Aspartate <=> ADP + Orthophosphate + 1-(5'-Phosphoribosyl)-5-amino-4-(N-succinocarboxamide)-imidazole (R04591, EC 6.3.2.6). Catalysed by phosphoribosylaminoimidazole-succinocarboxamide synthase: purC (AMOR_10100).
* 1-(5'-Phosphoribosyl)-5-amino-4-(N-succinocarboxamide)-imidazole <=> 1-(5'-Phosphoribosyl)-5-amino-4-imidazolecarboxamide. 1-(5'-Phosphoribosyl)-5-amino-4-(N-succinocarboxamide)-imidazole <=> Fumarate + 1-(5'-Phosphoribosyl)-5-amino-4-imidazolecarboxamide (R04559, EC 4.3.2.2). Catalysed by adenylosuccinate lyase: purB (AMOR_10180).
* 1-(5'-Phosphoribosyl)-5-amino-4-imidazolecarboxamide <=> 1-(5'-Phosphoribosyl)-5-formamido-4-imidazolecarboxamide. 10-Formyltetrahydrofolate + 1-(5'-Phosphoribosyl)-5-amino-4-imidazolecarboxamide <=> Tetrahydrofolate + 1-(5'-Phosphoribosyl)-5-formamido-4-imidazolecarboxamide (R04560, EC 2.1.2.3). Catalysed by phosphoribosylaminoimidazolecarboxamide formyltransferase / IMP cyclohydrolase: purH.
* (2S,3S)-3-Hydroxy-2-methylbutanoyl-CoA <=> 2-Methylacetoacetyl-CoA. (2S,3S)-3-Hydroxy-2-methylbutanoyl-CoA + NAD+ <=> 2-Methylacetoacetyl-CoA + NADH + H+ (R04203, EC 1.1.1.35). Catalysed by 3-hydroxyacyl-CoA dehydrogenase / enoyl-CoA hydratase / 3-hydroxybutyryl-CoA epimerase: fadJ.
* (2S,3S)-3-Hydroxy-2-methylbutanoyl-CoA <=> 2-Methylbut-2-enoyl-CoA. (2S,3S)-3-Hydroxy-2-methylbutanoyl-CoA <=> 2-Methylbut-2-enoyl-CoA + H2O (R04204, EC 4.2.1.17). Catalysed by 3-hydroxyacyl-CoA dehydrogenase / enoyl-CoA hydratase / 3-hydroxybutyryl-CoA epimerase: fadJ.
* Diplopterol <=> Squalene. Squalene + H2O <=> Diplopterol (R07323, EC 4.2.1.129). Catalysed by squalene-hopene/tetraprenyl-beta-curcumene cyclase: shc (AMOR_12190).
* dTDP-6-deoxy-beta-L-talose <=> dTDP-L-rhamnose (R10279, EC 5.1.3.25). Catalysed by dTDP-L-rhamnose 4-epimerase: AMOR_10820.
* UDP-glucose <=> D-Glucose 1-phosphate. UTP + D-Glucose 1-phosphate <=> Diphosphate + UDP-glucose (R00289, EC 2.7.7.9). Catalysed by UTP--glucose-1-phosphate uridylyltransferase: AMOR_11790.
* D-Fructose <=> D-Fructose 6-phosphate. ATP + D-Fructose <=> ADP + D-Fructose 6-phosphate (R00760, EC 2.7.1.4). Catalysed by fructokinase: AMOR_19750, AMOR_52130.
* Sucrose <=> D-Fructose. Sucrose + H2O <=> D-Fructose + D-Glucose (R00801, EC 3.2.1.20). Catalysed by alpha-glucosidase: AMOR_03090.
* UDP-glucose <=> alpha,alpha'-Trehalose 6-phosphate. UDP-glucose + alpha-D-Glucose 6-phosphate <=> UDP + alpha,alpha'-Trehalose 6-phosphate (R02737, EC 2.4.1.15). Catalysed by trehalose 6-phosphate synthase: otsA_1 (AMOR_13070), otsA_2 (AMOR_52990).
* alpha,alpha'-Trehalose 6-phosphate <=> alpha,alpha-Trehalose. alpha,alpha'-Trehalose 6-phosphate + H2O <=> alpha,alpha-Trehalose + Orthophosphate (R02778, EC 3.1.3.12). Catalysed by trehalose 6-phosphate phosphatase: otsB_1 (AMOR_10350).
* Enzyme N6-(dihydrolipoyl)lysine + NAD+ <=> Enzyme N6-(lipoyl)lysine + NADH + H+ (R07618, EC 1.8.1.4). Catalysed by dihydrolipoyl dehydrogenase: AMOR_56680.

[Other genes on the map]
* ppd (AMOR_29640): pyruvate, phosphate dikinase [K01006; EC 2.7.9.1]
* AMOR_46440: pyruvate, phosphate dikinase [K01006; EC 2.7.9.1]
* plsX (AMOR_48650): phosphate acyltransferase [K03621; EC 2.3.1.274]
* argC_1 (AMOR_27130): N-acetyl-gamma-glutamyl-phosphate/N-acetyl-gamma-aminoadipyl-phosphate reductase [K05829; EC 1.2.1.103, 1.2.1.106]

[Modules complete in this genome]
* Valine/isoleucine biosynthesis, pyruvate => valine / 2-oxobutanoate => isoleucine (M00019)
* Cysteine biosynthesis, serine => cysteine (M00021)
* Tryptophan biosynthesis, chorismate => tryptophan (M00023)
* C10-C20 isoprenoid biosynthesis, bacteria (M00364)
* Pantothenate biosynthesis, valine/L-aspartate => pantothenate (M00119)
* Threonine biosynthesis, aspartate => homoserine => threonine (M00018)
* Trehalose biosynthesis, D-glucose-1P => trehalose (M00565)
* Leucine biosynthesis, 2-oxoisovalerate => 2-oxoisocaproate (M00432)
* dTDP-L-Rha biosynthesis, Glc-1P => dTDP-L-Rha (M00793)
